Glycine, serine, alanine, and threonine metabolism in Campylobacter jejuni subsp jejuni 1997 11
Subsystem of AGORA2 Campylobacter jejuni subsp jejuni 1997 11, a genome-scale metabolic model of Campylobacter jejuni subsp jejuni 1997 11, version 2.01. It holds 16 reactions and 19 genes.

1. O3-Acetyl-L-serine acetate-lyase (adding 3,4-dihydroxypyridin-1-yl)
   3,4-Dihydroxypyridine + O-Acetyl-L-serine <-> 3-(3,4-Dihydroxypyridin-1-yl)-L-alanine + Acetate + 2 H+  (cytosol)
   Genes: CJE23_RS01910 or WP_002870496.1

2. O3-acetyl-L-serine:pyrazole 1-(2-amino-2-carboxyethyl)transferase
   O-Acetyl-L-serine + Pyrazole <-> Acetate + beta-Pyrazol-1-ylalanine + H+  (cytosol)
   Genes: WP_002911415.1

3. aspartate kinase, irreversible
   L-aspartate + ATP -> 4-Phospho-L-aspartate + ADP  (cytosol)
   Genes: 889225.3.1274.peg

4. aspartate-semialdehyde dehydrogenase, EC 1.2.1.11
   L-Aspartate 4-semialdehyde + NADP+ + phosphate <-> 4-Phospho-L-aspartate + H+ + NADPH  (cytosol)
   Genes: 889225.3.912_2.peg

5. choline dehydrogenase, EC 1.1.1.-, 1.1.1.1
   Choline + NAD+ -> betaine aldehyde + H+ + NADH  (cytosol)
   Genes: CJE23_RS07195

6. glycine cleavage complex, EC 2.1.2.10
   S-Aminomethyldihydrolipoylprotein + 5,6,7,8-Tetrahydrofolate -> Dihydrolipolprotein + 5,10-Methylenetetrahydrofolate + Ammonium  (cytosol)
   Genes: WP_002857468.1 or CJE23_RS06410

7. Glycine Hydroxymethyltransferase, Reversible, EC 2.1.2.1
   L-serine + 5,6,7,8-Tetrahydrofolate <-> Glycine + H2O + 5,10-Methylenetetrahydrofolate  (cytosol)
   Genes: 889225.3.344.peg

8. homoserine dehydrogenase (NADH), EC 1.1.1.3
   L-homoserine + NAD+ <-> L-Aspartate 4-semialdehyde + H+ + NADH  (cytosol)
   Genes: 889225.3.1217.peg

9. homoserine dehydrogenase (NADPH), EC 1.1.1.3
   L-homoserine + NADP+ <-> L-Aspartate 4-semialdehyde + H+ + NADPH  (cytosol)
   Genes: 889225.3.1217.peg

10. homoserine kinase, EC 2.7.1.39
   ATP + L-homoserine -> ADP + H+ + O-phosphonato-L-homoserine(2-)  (cytosol)
   Genes: 889225.3.1128_6.peg

11. Threonine Synthase, EC 4.2.3.1
   H2O + O-phosphonato-L-homoserine(2-) -> phosphate + L-threonine  (cytosol)
   Genes: 889225.3.1028.peg

12. L-Threonine Deaminase, EC 4.3.1.19
   L-threonine -> 2-Oxobutanoate + Ammonium  (cytosol)
   Genes: 889225.3.887_1.peg

13. O-carbamoyl-L-serine ammonia-lyase (decarboxylating; pyruvate-forming)
   H2O + H+ + O-Carbamoyl-L-serine <-> CO2 + 2 Ammonium + Pyruvate  (cytosol)
   Genes: WP_002855898.1

14. 3-Phospho-D-glycerateNAD+ 2-oxidoreductase, EC 1.1.1.95
   3-Phospho-D-glycerate + NAD+ <-> 3-phosphonatooxypyruvate(3-) + H+ + NADH  (cytosol)
   Genes: 889225.3.1418.peg

15. Phosphoserine Transaminase, EC 2.6.1.52
   3-phosphonatooxypyruvate(3-) + L-glutamate -> 2-Oxoglutarate + O-Phospho-L-serine  (cytosol)
   Genes: 889225.3.757_2.peg

16. Phosphoserine Phosphatase (L-Serine), EC 3.1.3.3
   H2O + O-Phospho-L-serine -> phosphate + L-serine  (cytosol)
   Genes: 889225.3.1001_4.peg or 889225.3.1497_4.peg or 889225.3.902_4.peg

Genes: CJE23_RS01910, WP_002870496.1, WP_002911415.1, 889225.3.912_2.peg, 889225.3.1274.peg, CJE23_RS07195, WP_002857468.1, CJE23_RS06410, 889225.3.344.peg, 889225.3.1217.peg, 889225.3.1128_6.peg, WP_002855898.1, 889225.3.1418.peg, 889225.3.757_2.peg, 889225.3.1001_4.peg, 889225.3.1497_4.peg, 889225.3.902_4.peg, 889225.3.887_1.peg, 889225.3.1028.peg